One subsystem of KBase model GCF_000316625.1, a genome-scale metabolic model of Nostoc sp. PCC 7107: 3 reactions and 1 gene.
The model file names no subsystems; reactions are grouped by the subsystem or pathway that their identifiers have in BiGG, VMH, KEGG or MetaCyc, so a group may be only a fragment of its pathway.

- 2 Geranylgeranyl diphosphate → PPi + H+ + Prephytoene diphosphate in the cytosol. Geranylgeranyl-diphosphate:geranylgeranyl-diphosphate geranylgeranyltransferase (EC 2.5.1.32, 2.5.1.99), encoded by NOS7107_RS20660. KEGG R02065.
- Prephytoene diphosphate → PPi + H+ + 15-cis-Phytoene in the cytosol. prephytoene diphosphate:geranylgeranyl-diphosphate geranylgeranyltransferase (EC 2.5.1.32), encoded by NOS7107_RS20660. KEGG R04218.
- Prephytoene diphosphate → PPi + H+ + Phytoene in the cytosol. prephytoene diphosphate:geranylgeranyl-diphosphate geranylgeranyltransferase (EC 2.5.1.32), encoded by NOS7107_RS20660. KEGG R07270.

Subsystem: Carotenoid biosynthesis